A KEGG organism pathway
Organism: Leptolyngbya sp. IPPAS B-1204 (Prokaryotes > Bacteria > Cyanobacteriota > Leptolyngbya)
The steps and any description are KEGG's general ones. This genome's genes are matched to them by orthology.
Only part of this genome's gene assignments is listed here.

## Reactions
  Amylose <=> Starch (R02110, EC 2.4.1.18). Catalysed by 1,4-alpha-glucan branching enzyme: glgB (EDM05_57310); 1,4-alpha-glucan branching enzyme: EDM05_036710.
  Starch => Maltodextrin. Starch + n H2O <=> (n+1) Maltodextrin (R11261, EC 3.2.1.68). Catalysed by isoamylase: glgX (EDM05_68860).
  D-Glucose 1-phosphate => UDP-glucose. UTP + D-Glucose 1-phosphate <=> Diphosphate + UDP-glucose (R00289, EC 2.7.7.9). Catalysed by UTP---glucose-1-phosphate uridylyltransferase: EDM05_59740.
  Starch => D-Glucose 1-phosphate. Starch + Orthophosphate <=> Amylose + D-Glucose 1-phosphate (R02111, EC 2.4.1.1). Catalysed by 4-alpha-glucanotransferase: malQ (EDM05_023660).
  D-Glucose 1-phosphate <=> D-Glucose 6-phosphate (R08639, EC 5.4.2.2). Catalysed by phosphoglucomutase: pgm (EDM05_66700).
  D-Glucose 1-phosphate => CDP-glucose. CTP + D-Glucose 1-phosphate <=> Diphosphate + CDP-glucose (R00956, EC 2.7.7.33). Catalysed by glucose-1-phosphate cytidylyltransferase: rfbF (EDM05_045635), rfbF (EDM05_58660).
  Starch <=> Dextrin + Maltose (R02112, EC 3.2.1.1). Catalysed by alpha-amylase: EDM05_038255; maltose alpha-D-glucosyltransferase / alpha-amylase: treS (EDM05_67020).
  Maltose <=> alpha,alpha-Trehalose (R01557, EC 5.4.99.16). Catalysed by maltose alpha-D-glucosyltransferase / alpha-amylase: treS.
  Maltose => D-Glucose + Amylose. Amylose + n D-Glucose <=> n Maltose (R05196, EC 2.4.1.25). Catalysed by 4-alpha-glucanotransferase: malQ.
  Maltodextrin => Maltose. Maltodextrin + H2O <=> Maltose (R11262, EC 3.2.1.1). Catalysed by alpha-amylase: EDM05_038255; maltose alpha-D-glucosyltransferase / alpha-amylase: treS.
  D-Fructose => D-Fructose 6-phosphate. ATP + D-Fructose <=> ADP + D-Fructose 6-phosphate (R00760, EC 2.7.1.4). Catalysed by fructokinase: EDM05_023670.

The pathway described above: Starch and sucrose metabolism - Leptolyngbya sp. IPPAS B-1204
KEGG pathway lepi00500
Class: Metabolism > Carbohydrate metabolism

## Modules complete in this genome
  Glycogen biosynthesis, glucose-1P => glycogen/starch (M00854)
